One subsystem of BC05_53 (blhansen/GEM_method_review), a genome-scale metabolic model of an organism or community that the file does not name: 16 reactions and 30 genes.
The model file names no subsystems; reactions are grouped by the subsystem or pathway that their identifiers have in BiGG, VMH, KEGG or MetaCyc, so a group may be only a fragment of its pathway.

reaction | equation | compartment | EC | gene rule | PMID
Diacylglycerol phosphate kinase (homo sapiens) | ATP(4-) + diglyceride <=> ADP(3-) + H+ + phosphatidate(2-) | cytoplasm | - | HGNC:2849 or HGNC:2850 or HGNC:2851 or HGNC:2852 or HGNC:2853 or HGNC:2854 or HGNC:2855 or HGNC:2856 or HGNC:2857 | -
RE3301 | H2O + phosphatidyl-L-serine(1-) <=> H+ + phosphatidate(2-) + L-serine | cytoplasm | - | HGNC:9068 | -
Phosphatidylserine synthase homo sapiens | phosphatidylethanolamine + L-serine <=> ethanolaminium(1+) + phosphatidyl-L-serine(1-) | cytoplasm | - | HGNC:15463 | -
Ethanolamine kinase | ATP(4-) + ethanolaminium(1+) => ADP(3-) + O-phosphonatoethanaminium(1-) + H+ | cytoplasm | 2.7.1.82 | HGNC:1937 or HGNC:24649 or HGNC:1937 or HGNC:25575 or HGNC:1938 or HGNC:1938 | -
ethanolamine phosphate phosphatase | O-phosphonatoethanaminium(1-) + H2O => ethanolaminium(1+) + phosphate | cytoplasm | 3.1.3.75 | HGNC:16815 | -
S-Adenosyl-L-methionine:ethanolamine-phosphate N-methyltransferase Glycerophospholipid metabolism EC:2.1.1.103 | S-adenosyl-L-methionine + O-phosphonatoethanaminium(1-) <=> N-methylethanolaminium phosphate(1-) + S-adenosyl-L-homocysteine + H+ | cytoplasm | 2.1.1.103 | - | -
glycerol-3-phosphate dehydrogenase (NAD) | sn-glycerol 3-phosphate(2-) + NAD(1-) <=> glycerone phosphate(2-) + H+ + NADH(2-) | cytoplasm | 1.1.1.8, 1.1.1.94 | HGNC:4455 | -
Platelet-activating factor acetylhydrolase | H2O + 2-acetyl-1-alkyl-sn-glycero-3-phosphocholine => acetate + 1-alkyl-sn-glycero-3-phosphocholine + H+ | cytoplasm | - | (HGNC:8574 and HGNC:8575 and HGNC:8576) or (HGNC:8575 and HGNC:8576) or HGNC:8579 | -
phosphatidylethanolamine N-methyltransferase | 3 S-adenosyl-L-methionine + phosphatidylethanolamine => 3 S-adenosyl-L-homocysteine + 3 H+ + phosphatidylcholine | mitochondrion | - | HGNC:8830 | -
phosphatidylethanolamine N-methyltransferase | 3 S-adenosyl-L-methionine + phosphatidylethanolamine => 3 S-adenosyl-L-homocysteine + 3 H+ + phosphatidylcholine | endoplasmic reticulum | - | HGNC:8830 | -
Glycerol:NADP+ oxidoreductase Glycerolipid metabolism EC:1.1.1.2 EC:1.1.1.72 | glycerol + NADP(3-) <=> D-glyceraldehyde + H+ + NADPH(4-) | cytoplasm | - | HGNC:380 or HGNC:381 | -
choline phosphotransferase | CDP-choline + diglyceride => CMP(2-) + H+ + phosphatidylcholine | cytoplasm | - | HGNC:17852 or HGNC:24289 | -
choline phosphatase | H2O + phosphatidylcholine => choline + H+ + phosphatidate(2-) | cytoplasm | - | HGNC:9067 or HGNC:9068 | -
Choline O-acetyltransferase | acetyl-CoA(4-) + choline <=> acetylcholine + coenzyme A(4-) | cytoplasm | 2.3.1.6 | HGNC:1912 | -
Choline kinase | ATP(4-) + choline => ADP(3-) + choline phosphate(1-) + H+ | cytoplasm | 2.7.1.32 | HGNC:1937 or HGNC:1938 | -
choline phosphate cytididyltransferase | choline phosphate(1-) + CTP(4-) + H+ => CDP-choline + diphosphate(3-) | cytoplasm | 2.7.7.15 | HGNC:8754 or HGNC:8755 | -

Subsystem: Glycerophospholipid metabolism